One subsystem of AGORA2 Erysipelothrix rhusiopathiae str Fujisawa, a genome-scale metabolic model of Erysipelothrix rhusiopathiae str Fujisawa, version 2.01: 18 reactions and 4 genes.

reaction | equation | compartment | EC | gene rule | PMID
Hydrolysis of L-alanyl-L-aspartate | L-alanyl-L-aspartate + H2O ⇌ L-alanine + L-aspartate | cytosol | 3.4.11.23 | (ERH_RS05930 or ERH_RS01330) or ERH_RS02255 or ERH_RS03465 | -
Hydrolysis of L-alanyl-L-glutamine | L-alanyl-L-glutamine + H2O ⇌ L-alanine + L-glutamine | cytosol | 3.4.11.23 | (ERH_RS01330 or ERH_RS05930) or ERH_RS02255 or ERH_RS03465 | -
Hydrolysis of L-alanyl-L-glutamate | L-alanyl-L-glutamate + H2O ⇌ L-alanine + L-glutamate | cytosol | 3.4.11.23 | (ERH_RS01330 or ERH_RS05930) or ERH_RS02255 or ERH_RS03465 | -
Hydrolysis of L-alanylglycine | L-alanylglycine + H2O ⇌ L-alanine + Glycine | cytosol | 3.4.11.23 | (ERH_RS01330 or ERH_RS05930) or ERH_RS02255 or ERH_RS03465 | -
Hydrolysis of L-alanyl-L-histidine | L-alanyl-L-histidine + H2O ⇌ L-alanine + L-histidine | cytosol | 3.4.11.23 | (ERH_RS01330 or ERH_RS05930) or ERH_RS02255 or ERH_RS03465 | -
Hydrolysis of L-alanyl-L-leucine | L-alanyl-L-leucine + H2O ⇌ L-alanine + L-leucine | cytosol | 3.4.11.23 | (ERH_RS01330 or ERH_RS05930) or ERH_RS02255 or ERH_RS03465 | -
Hydrolysis of L-alanyl-L-threonine | L-alanyl-L-threonine + H2O ⇌ L-alanine + L-threonine | cytosol | 3.4.11.23 | (ERH_RS01330 or ERH_RS05930) or ERH_RS02255 or ERH_RS03465 | -
Hydrolysis of L-methionyl-L-alanine | H2O + L-methionyl-L-alanine ⇌ L-alanine + L-methionine | cytosol | 3.4.11.23 | (ERH_RS05930 or ERH_RS01330) or ERH_RS02255 or ERH_RS03465 | -
Hydrolysis of Glycyl-L-methionine | Glycyl-L-methionine + H2O ⇌ Glycine + L-methionine | cytosol | 3.4.11.23 | (ERH_RS05930 or ERH_RS01330) or ERH_RS02255 or ERH_RS03465 | -
Hydrolysis of Glycyl-L-asparagine | Glycyl-L-asparagine + H2O ⇌ L-asparagine + Glycine | cytosol | 3.4.11.23 | (ERH_RS01330 or ERH_RS05930) or ERH_RS02255 or ERH_RS03465 | -
Hydrolysis of Glycyl-L-aspartate | Glycyl-L-aspartate + H2O ⇌ L-aspartate + Glycine | cytosol | 3.4.11.23 | (ERH_RS05930 or ERH_RS01330) or ERH_RS02255 or ERH_RS03465 | -
Hydrolysis of Glycyl-L-glutamine | Glycyl-L-glutamine + H2O ⇌ L-glutamine + Glycine | cytosol | 3.4.11.23 | (ERH_RS01330 or ERH_RS05930) or ERH_RS02255 or ERH_RS03465 | -
Hydrolysis of Glycyl-L-glutamate | Glycyl-L-glutamate + H2O ⇌ L-glutamate + Glycine | cytosol | 3.4.11.23 | (ERH_RS01330 or ERH_RS05930) or ERH_RS02255 or ERH_RS03465 | -
Hydrolysis of Glycylleucine | Glycylleucine + H2O ⇌ Glycine + L-leucine | cytosol | 3.4.11.2 | (ERH_RS01330 or ERH_RS05930) or ERH_RS02255 or ERH_RS03465 | -
Hydrolysis of Glycylphenylalanine | Glycylphenylalanine + H2O ⇌ Glycine + L-phenylalanine | cytosol | 3.4.11.2 | (ERH_RS05930 or ERH_RS01330) or ERH_RS02255 or ERH_RS03465 | -
Hydrolysis of Prolylglycine | Glycylproline + H2O ⇌ Glycine + L-proline | cytosol | 3.4.13.18 | (ERH_RS01330 or ERH_RS05930) or ERH_RS02255 or ERH_RS03465 | -
Hydrolysis of Glycyl-L-tyrosine | Glycyl-L-tyrosine + H2O ⇌ Glycine + L-tyrosine | cytosol | 3.4.11.23 | (ERH_RS01330 or ERH_RS05930) or ERH_RS02255 or ERH_RS03465 | -
Gly-Cys aminopeptidase | Gly-Cys + H2O → L-cysteine + Glycine | cytosol | - | (ERH_RS01330 or ERH_RS05930) or ERH_RS02255 or ERH_RS03465 | -

Genes: ERH_RS05930, ERH_RS01330, ERH_RS02255, ERH_RS03465

Subsystem: Peptide metabolism